Alanine and Aspartate Metabolism in an organism or community that the file does not name
Subsystem of Model Exported from COBRA Toolbox (qLSLab/integrate), a genome-scale metabolic model of an organism or community that the file does not name. It holds 8 reactions and 8 genes.
The model file names no subsystems; reactions are grouped by the subsystem or pathway that their identifiers have in BiGG, VMH, KEGG or MetaCyc, so a group may be only a fragment of its pathway.

reaction | equation | compartment | EC | gene rule | PMID
ASPTAm: mGOT | OAAm + glutamatem -> AKGm + aspartatem | mitochondrion | 2.6.1.1 | HGNC:4433 | -
ASPTA_f: cGOT | AKGc + aspartatec -> OAAc + glutamatec | cytoplasm | 2.6.1.1 | HGNC:4432 | -
ALATA_L_f: GPT | pyruvatec + glutamatec -> AKGc + alaninec | cytoplasm | 2.6.1.2 | HGNC:18062 or HGNC:4552 | -
ALATA_L_b: GPT | AKGc + alaninec -> pyruvatec + glutamatec | cytoplasm | 2.6.1.2 | HGNC:18062 or HGNC:4552 | -
ASPTA_b: cGOT | OAAc + glutamatec -> AKGc + aspartatec | cytoplasm | 2.6.1.1 | HGNC:4432 | -
ASPT: FH3 | aspartatec -> fumaratec + NH3c | cytoplasm | 4.3.1.1 | HGNC:3700 | -
ASNS1: ASNS | glutaminec + aspartatec + ATPc + H2Oc -> glutamatec + AMPc + Ppic + Hc + asparaginec | cytoplasm | 6.3.5.4 | HGNC:753 | -
ASNN: ASRGL1 | H2Oc + asparaginec -> aspartatec + NH3c | cytoplasm | 3.5.1.1, 3.5.1.38, 3.5.5.4 | HGNC:16448 or HGNC:20123 | -